Path2Models BMID000000142676: Aminobenzoate degradation
Organism: Thermus oshimai JL-2
5 reactions and 5 genes.
The model assigns no subsystems; reactions are grouped by the KEGG pathway of their KEGG reaction, so a group may be only a fragment of its pathway. Arrows are two-way because the pipeline did not curate directions.

1. (S)-3-Hydroxybutanoyl-CoA hydro-lyase, EC 4.2.1.-, 4.2.1.116, 4.2.1.17, 4.2.1.55
   H2O + crotonoyl-CoA(4-) ⇌ (S)-3-hydroxybutanoyl-CoA(4-)  (intracellular)
   Genes: THEOS_RS10470 [Theos_2113] or THEOS_RS08875 [Theos_1793]

2. 4-Nitrophenyl phosphate phosphohydrolase, EC 3.1.3.1, 3.1.3.2, 3.1.3.41
   H2O + 4-nitrophenyl phosphate ⇌ H(+) + 4-nitrophenolate + phosphate  (intracellular)
   Genes: THEOS_RS11610 [Theos_2341]

3. Anthranilate,NADH:oxygen oxidoreductase (1,2-hydroxylating, deaminating, decarboxylating), EC 1.14.12.1
   3 H(+) + NADH(2-) + anthranilate + dioxygen ⇌ CO(2) + NH4(+) + catechol + NAD(+)  (intracellular)
   Genes: THEOS_RS00565 [Theos_0110]

4. Anthranilate,NADPH:oxygen oxidoreductase (1,2-hydroxylating, deaminating, decarboxylating), EC 1.14.12.1
   3 H(+) + anthranilate + dioxygen + NADPH ⇌ CO(2) + NH4(+) + catechol + NADP(+)  (intracellular)
   Genes: THEOS_RS00565 [Theos_0110]

5. Benzoyl phosphate phosphohydrolase, EC 3.6.1.7
   H2O + Benzoyl phosphate ⇌ 2 H(+) + benzoate + phosphate  (intracellular)
   Genes: THEOS_RS03935 [Theos_0794]

Genes: THEOS_RS10470, THEOS_RS08875, THEOS_RS11610, THEOS_RS00565, THEOS_RS03935